Pathway: Sphingolipid metabolism - Eubacterium siraeum 70/3
KEGG pathway esu00600
Organism: Eubacterium siraeum 70/3 (Prokaryotes > Bacteria > Clostridia > unclassified Oscillospiraceae)
The steps and any description are KEGG's general ones. This genome's genes are matched to them by orthology.
Class: Metabolism > Lipid metabolism

Reactions:
Galactosylceramide => N-Acylsphingosine. Galactosylceramide + H2O <=> D-Galactose + N-Acylsphingosine (R03617, EC 3.2.1.46). Catalysed by galactosylceramidase: EUS_13590.
Digalactosylceramide => Galactosylceramide. Digalactosylceramide + H2O <=> Galactosylceramide + D-Galactose (R04019, EC 3.2.1.22). Catalysed by alpha-galactosidase: EUS_25330, EUS_15060, EUS_25050.
Psychosine => Sphingosine. Psychosine + H2O <=> D-Galactose + Sphingosine (R13179, EC 3.2.1.46). Catalysed by galactosylceramidase: EUS_13590.
Lactosylceramide => Glucosylceramide. Lactosylceramide + H2O <=> Glucosylceramide + D-Galactose (R03355, EC 3.2.1.23). Catalysed by beta-galactosidase: EUS_18850.
alpha-D-Galactosyl-(1->4)-beta-D-galactosyl-(1->4)-beta-D-glucosyl-(1<->1)-ceramide => Lactosylceramide. alpha-D-Galactosyl-(1->4)-beta-D-galactosyl-(1->4)-beta-D-glucosyl-(1<->1)-ceramide + H2O <=> D-Galactose + Lactosylceramide (R03618, EC 3.2.1.22). Catalysed by alpha-galactosidase: EUS_25330, EUS_15060, EUS_25050.
